Lactobacillus rhamnosus CASL (Tjmoutinho/Lactobacillus): Cysteine and methionine metabolism
Organism: Lacticaseibacillus rhamnosus CASL
9 reactions and 12 genes.
The model file names no subsystems; reactions are grouped by the subsystem or pathway that their identifiers have in BiGG, VMH, KEGG or MetaCyc, so a group may be only a fragment of its pathway.

1. Methylthioadenosine methylthioribohydrolase (rxn01021_c), EC 3.2.2.16, 3.2.2.9
   H2O + 5-Methylthioadenosine ⇌ Adenine + 5-Methylthio-D-ribose  (cytosol)
   Genes: 1078018_._5_._peg_._2023 and 1078018_._5_._peg_._2023

2. S-Adenosyl-L-homocysteine homocysteinylribohydrolase (rxn00143_c), EC 3.2.2.9
   H2O + S-Adenosyl-homocysteine ⇌ Adenine + S-Ribosylhomocysteine  (cytosol)
   Genes: 1078018_._5_._peg_._2023 and 1078018_._5_._peg_._2023

3. 5-Methyltetrahydropteroyltri-L-glutamate:L-homocysteine S-methyltransferase (rxn03052_c), EC 2.1.1.14
   Homocysteine + 5-Methyltetrahydropteroyltri-L-glutamate ⇌ L-Methionine + Tetrahydropteroyltri-L-glutamate  (cytosol)
   Genes: 1078018_._5_._peg_._1140

4. ATP:L-methionine S-adenosyltransferase (rxn00126_c), EC 2.5.1.6
   H2O + ATP + L-Methionine → Phosphate + PPi + S-Adenosyl-L-methionine + H+  (cytosol)
   Genes: 1078018_._5_._peg_._812

5. 2-keto-4-methylthiobutyrate transamination (rxn05108_c), EC 2.6.1.5, 2.6.1.57
   L-Glutamate + 4-methylthio 2-oxobutyrate ⇌ 2-Oxoglutarate + L-Methionine  (cytosol)
   Genes: 1078018_._5_._peg_._1000

6. 3-Mercaptolactate:NAD+ oxidoreductase (rxn02228_c), EC 1.1.1.27
   NAD + 3-Mercaptolactate ⇌ NADH + H+ + Mercaptopyruvate  (cytosol)
   Genes: 1078018_._5_._peg_._1111 or 1078018_._5_._peg_._2307 or 1078018_._5_._peg_._2353 or 1078018_._5_._peg_._760

7. Succinyl-CoA:L-homoserine O-succinyltransferase (rxn01304_c), EC 2.3.1.46
   Succinyl-CoA + L-Homoserine → CoA + O-Succinyl-L-homoserine  (cytosol)
   Genes: 1078018_._5_._peg_._1970

8. O3-acetyl-L-serine:hydrogen-sulfide 2-amino-2-carboxyethyltransferase (rxn00649_c), EC 2.5.1.47, 2.5.1.65
   H2S + O-Acetyl-L-serine → Acetate + L-Cysteine  (cytosol)
   Genes: 1078018_._5_._peg_._1971

9. L-Cysteine hydrogen-sulfide-lyase (deaminating; pyruvate-forming) (rxn00566_c), EC 4.1.99.1, 4.4.1.1, 4.4.1.28
   H2O + L-Cysteine → NH3 + Pyruvate + H+ + H2S  (cytosol)
   Genes: 1078018_._5_._peg_._1974 or 1078018_._5_._peg_._1363